A KEGG organism pathway
Organism: Corynebacterium urogenitale (Prokaryotes > Bacteria > Actinomycetota > Corynebacterium) (part 2 of 2)
The steps and any description are KEGG's general ones. This genome's genes are matched to them by orthology.

Further reactions:
L-Arogenate <=> L-Phenylalanine. L-Arogenate <=> L-Phenylalanine + H2O + CO2 (R00691, EC 4.2.1.51). Catalysed by prephenate dehydratase: pheA.
Cadaverine => N-Hydroxycadaverine. Cadaverine + FADH2 + Oxygen <=> N-Hydroxycadaverine + FAD + H2O (R13598, EC 1.14.13.-). Catalysed by putrescine/cadaverine/1,3-diaminopropane N-hydroxylase: iucD (CUROG_08790).
trans,trans-Farnesyl diphosphate <=> di-trans,poly-cis-Undecaprenyl diphosphate. trans,trans-Farnesyl diphosphate + 8 Isopentenyl diphosphate <=> di-trans,poly-cis-Undecaprenyl diphosphate + 8 Diphosphate (R06447, EC 2.5.1.31). Catalysed by undecaprenyl diphosphate synthase: CUROG_03305.
Acetyl-CoA <=> Malonyl-CoA. ATP + Acetyl-CoA + HCO3- <=> ADP + Orthophosphate + Malonyl-CoA (R00742, EC 6.4.1.2). Catalysed by acetyl-CoA/propionyl-CoA/long-chain acyl-CoA carboxylase, biotin carboxylase, biotin carboxyl carrier protein: accC (CUROG_02245), accA2 (CUROG_08220).
cis-beta-D-Glucosyl-2-hydroxycinnamate <=> cis-2-Hydroxycinnamate. cis-beta-D-Glucosyl-2-hydroxycinnamate + H2O <=> cis-2-Hydroxycinnamate + D-Glucose (R04998, EC 3.2.1.21). Catalysed by beta-glucosidase: bglB (CUROG_04515).
Acetaldehyde <=> Acetate. Acetaldehyde + NADP+ + H2O <=> Acetate + NADPH + H+ (R00711, EC 1.2.1.-). Catalysed by aldehyde dehydrogenase: thcA (CUROG_01335).
Malonyl-CoA <=> Dodecanoyl-[acyl-carrier protein]. Malonyl-CoA + Acetyl-CoA <=> Dodecanoyl-[acyl-carrier protein] (R11671). Catalysed by 3-oxoacyl-[acyl-carrier protein] reductase: fabG2 (CUROG_04230).
Pyruvate <=> Phosphoenolpyruvate. ATP + Pyruvate <=> ADP + Phosphoenolpyruvate (R00200, EC 2.7.1.40). Catalysed by pyruvate kinase: pyk1 (CUROG_03565), pyk2 (CUROG_04125).
Pyruvate <=> Acetyl-CoA. Pyruvate + CoA + NAD+ <=> Acetyl-CoA + CO2 + NADH + H+ (R00209, EC 1.2.1.104). Catalysed by pyruvate dehydrogenase E1 component: aceE (CUROG_03450); dihydrolipoyl dehydrogenase: lpd; pyruvate dehydrogenase E2 component (dihydrolipoyllysine-residue acetyltransferase): aceF (CUROG_03645).
Oxaloacetate <=> Phosphoenolpyruvate. GTP + Oxaloacetate <=> GDP + Phosphoenolpyruvate + CO2 (R00431, EC 4.1.1.32). Catalysed by phosphoenolpyruvate carboxykinase (GTP): pckG (CUROG_01095).
Oxaloacetate <=> Phosphoenolpyruvate. ITP + Oxaloacetate <=> IDP + Phosphoenolpyruvate + CO2 (R00726, EC 4.1.1.32). Catalysed by phosphoenolpyruvate carboxykinase (GTP): pckG.
Sinapyl alcohol <=> Syringyl lignin (R03919, EC 1.11.1.21). Catalysed by catalase-peroxidase: katG (CUROG_00130).
L-Tyrosine <=> 3-(4-Hydroxyphenyl)pyruvate. L-Tyrosine + 2-Oxoglutarate <=> 3-(4-Hydroxyphenyl)pyruvate + L-Glutamate (R00734, EC 2.6.1.9). Catalysed by histidinol-phosphate aminotransferase: hisC, pat.
Coniferyl alcohol <=> Guaiacyl lignin (R02596, EC 1.11.1.21). Catalysed by catalase-peroxidase: katG.
4-Coumaryl alcohol <=> p-Hydroxyphenyl lignin (R04007, EC 1.11.1.21). Catalysed by catalase-peroxidase: katG.
all-trans-Neurosporene <=> beta-Zeacarotene (R04801, EC 5.5.1.19). Catalysed by lycopene beta-cyclase: crtL.
Isopentenyl diphosphate + Geranyl diphosphate <=> 2-cis,6-trans-Farnesyl diphosphate. Geranyl diphosphate + Isopentenyl diphosphate <=> 2-cis,6-trans-Farnesyl diphosphate + Diphosphate (R08528, EC 2.5.1.68). Catalysed by short-chain Z-isoprenyl diphosphate synthase: CUROG_07305.
Dimethylallyl diphosphate <=> tRNA containing 6-isopentenyladenosine. Dimethylallyl diphosphate + tRNA adenine <=> Diphosphate + tRNA containing 6-isopentenyladenosine (R01122, EC 2.5.1.75). Catalysed by tRNA dimethylallyltransferase: miaA (CUROG_05685).
Dimethylallyl diphosphate <=> 1-Hydroxy-2-methyl-2-butenyl 4-diphosphate. Dimethylallyl diphosphate + 2 Oxidized ferredoxin + H2O <=> 1-Hydroxy-2-methyl-2-butenyl 4-diphosphate + 2 Reduced ferredoxin + 2 H+ (R08210, EC 1.17.7.4). Catalysed by 4-hydroxy-3-methylbut-2-en-1-yl diphosphate reductase: ispH.
2,3-Dihydroxybenzoate <=> Enterochelin. 6 ATP + 3 2,3-Dihydroxybenzoate + 3 L-Serine <=> Enterochelin + 6 AMP + 6 Diphosphate (R07644, EC 6.3.2.14). Catalysed by enterobactin synthetase component D / holo-[acyl-carrier protein] synthase: npt (CUROG_05835).
L-Valine <=> 3-Methyl-2-oxobutanoic acid. L-Valine + Pyruvate <=> 3-Methyl-2-oxobutanoic acid + L-Alanine (R01215, EC 2.6.1.66). Catalysed by alanine-synthesizing transaminase: alaA (CUROG_01215).
2-Oxoglutarate <=> Succinyl-CoA. 2-Oxoglutarate + CoA + NAD+ <=> Succinyl-CoA + CO2 + NADH + H+ (R08549, EC 1.2.1.105). Catalysed by dihydrolipoyl dehydrogenase: lpd; multifunctional 2-oxoglutarate metabolism enzyme: odhA (CUROG_06915).
L-Glutamate <=> 2-Oxoglutarate. 2 L-Glutamate + NADP+ <=> L-Glutamine + 2-Oxoglutarate + NADPH + H+ (R00114, EC 1.4.1.13). Catalysed by glutamate synthase (NADPH) large chain: gltB1 (CUROG_00720); glutamate synthase (NADPH) small chain: gltB2 (CUROG_00725).
L-Glutamate <=> L-Glutamyl 5-phosphate. ATP + L-Glutamate <=> ADP + L-Glutamyl 5-phosphate (R00239, EC 2.7.2.11). Catalysed by glutamate 5-kinase: proB (CUROG_03065).
L-Glutamate <=> N-Acetyl-L-glutamate. Acetyl-CoA + L-Glutamate <=> CoA + N-Acetyl-L-glutamate (R00259, EC 2.3.1.1). Catalysed by glutamate N-acetyltransferase / amino-acid N-acetyltransferase: argJ (CUROG_04325); N-acetylglutamate synthase: CUROG_01620.
N-Acetyl-L-glutamate <=> N-Acetyl-L-glutamate 5-phosphate. ATP + N-Acetyl-L-glutamate <=> ADP + N-Acetyl-L-glutamate 5-phosphate (R02649, EC 2.7.2.8). Catalysed by acetylglutamate kinase: argB (CUROG_04330).
Links L-2,4-Diaminobutanoate and 1,3-Diaminopropane. L-2,4-Diaminobutanoate <=> 1,3-Diaminopropane + CO2 (R07650, EC 4.1.1.86). Catalysed by L-2,4-diaminobutyrate decarboxylase: ddc (CUROG_08785).
Uroporphyrinogen I <=> Coproporphyrinogen I. Uroporphyrinogen I <=> Coproporphyrinogen I + 4 CO2 (R04972, EC 4.1.1.37). Catalysed by uroporphyrinogen decarboxylase: hemE.
Coproporphyrinogen III <=> Coproporphyrin III. Coproporphyrinogen III + 3 Oxygen <=> Coproporphyrin III + 3 Hydrogen peroxide (R04178, EC 1.3.3.15). Catalysed by protoporphyrinogen/coproporphyrinogen III oxidase: hemY.
Heme <=> Heme O. Heme + H2O + trans,trans-Farnesyl diphosphate <=> Heme O + Diphosphate (R07411, EC 2.5.1.141). Catalysed by heme o synthase: ctaB (CUROG_05040).
Heme O <=> Heme A. Heme O + H2O + 2 Acceptor <=> Heme A + 2 Reduced acceptor (R07412, EC 1.17.99.9). Catalysed by heme a synthase: ctaA (CUROG_05035).
Heme <=> Biliverdin. Heme + 6 Reduced ferredoxin + 3 Oxygen + 6 H+ <=> Biliverdin + Fe2+ + CO + 6 Oxidized ferredoxin + 3 H2O (R11579, EC 1.14.15.20). Catalysed by heme oxygenase (biliverdin-producing, ferredoxin): hmuO (CUROG_06845).
3-Phospho-D-glycerate <=> 3-Phospho-D-glyceroyl phosphate. ATP + 3-Phospho-D-glycerate <=> ADP + 3-Phospho-D-glyceroyl phosphate (R01512, EC 2.7.2.3). Catalysed by phosphoglycerate kinase: pgk (CUROG_05085).
3-Phospho-D-glycerate <=> 3-Phosphonooxypyruvate. 3-Phospho-D-glycerate + NAD+ <=> 3-Phosphonooxypyruvate + NADH + H+ (R01513, EC 1.1.1.95). Catalysed by D-3-phosphoglycerate dehydrogenase / 2-oxoglutarate reductase: serA (CUROG_06450).
L-Serine <=> Pyruvate. L-Serine <=> Pyruvate + Ammonia (R00220, EC 4.3.1.17, 4.3.1.19). Catalysed by L-serine dehydratase: tdcG (CUROG_07590); threonine dehydratase: ilvA (CUROG_06585).
L-Serine <=> O-Phospho-L-serine. O-Phospho-L-serine + H2O <=> L-Serine + Orthophosphate (R00582, EC 3.1.3.3). Catalysed by phosphoserine phosphatase: serB1 (CUROG_02700).
O-Phospho-L-serine <=> 3-Phosphonooxypyruvate. O-Phospho-L-serine + 2-Oxoglutarate <=> 3-Phosphonooxypyruvate + L-Glutamate (R04173, EC 2.6.1.52). Catalysed by phosphoserine aminotransferase: serC (CUROG_02345).
L-Cystathionine <=> L-Homocysteine. L-Cystathionine + H2O <=> L-Homocysteine + Ammonia + Pyruvate (R01286, EC 4.4.1.13). Catalysed by cysteine-S-conjugate beta-lyase: patB (CUROG_03220).
L-Homocysteine <=> L-Methionine. 5-Methyltetrahydrofolate + L-Homocysteine <=> Tetrahydrofolate + L-Methionine (R00946, EC 2.1.1.13). Catalysed by 5-methyltetrahydrofolate--homocysteine methyltransferase: metH (CUROG_04850).
2-(2'-Methylthio)ethylmalic acid <=> 3-(2'-Methylthio)ethylmalic acid (R08620, EC 4.2.1.170). Catalysed by 3-isopropylmalate/(R)-2-methylmalate dehydratase large subunit: leuC.
2-Oxo-5-methylthiopentanoic acid <=> Homomethionine. 2-Oxo-5-methylthiopentanoic acid + L-Amino acid <=> Homomethionine + 2-Oxo acid (R08622, EC 2.6.1.-). Catalysed by branched-chain amino acid aminotransferase: ilvE.
L-Homocysteine <=> L-Methionine. 5-Methyltetrahydropteroyltri-L-glutamate + L-Homocysteine <=> Tetrahydropteroyltri-L-glutamate + L-Methionine (R04405, EC 2.1.1.14). Catalysed by 5-methyltetrahydropteroyltriglutamate--homocysteine methyltransferase: metE (CUROG_01485).
2-Phospho-D-glycerate <=> Phosphoenolpyruvate. 2-Phospho-D-glycerate <=> Phosphoenolpyruvate + H2O (R00658, EC 4.2.1.11). Catalysed by enolase 1/2/3: eno (CUROG_07460).
2-Phospho-D-glycerate <=> 3-Phospho-D-glycerate (R01518, EC 5.4.2.11). Catalysed by 2,3-bisphosphoglycerate-dependent phosphoglycerate mutase: gpmA (CUROG_09330).
Ammonia <=> L-Glutamine. L-Glutamine + H2O <=> L-Glutamate + Ammonia (R00256, EC 3.5.1.2, 6.3.5.5). Catalysed by glutaminase: glsA (CUROG_04170); carbamoyl-phosphate synthase large subunit: carB; carbamoyl-phosphate synthase small subunit: carA; phosphoribosylformylglycinamidine synthase subunit PurQ / glutaminase: purQ (CUROG_02035).
L-Proline <=> (S)-1-Pyrroline-5-carboxylate. L-Proline + NAD+ <=> (S)-1-Pyrroline-5-carboxylate + NADH + H+ (R01248, EC 1.5.1.2). Catalysed by pyrroline-5-carboxylate reductase: proC (CUROG_09300).
L-Proline <=> (S)-1-Pyrroline-5-carboxylate. L-Proline + NADP+ <=> (S)-1-Pyrroline-5-carboxylate + NADPH + H+ (R01251, EC 1.5.1.2). Catalysed by pyrroline-5-carboxylate reductase: proC.
L-Proline <=> (S)-1-Pyrroline-5-carboxylate. L-Proline + Quinone <=> (S)-1-Pyrroline-5-carboxylate + Hydroquinone (R01253, EC 1.5.5.2). Catalysed by RHH-type transcriptional regulator, proline utilization regulon repressor / proline dehydrogenase / delta 1-pyrroline-5-carboxylate dehydrogenase: putA (CUROG_02550).
ATP + Glycerol <=> ADP + sn-Glycerol 3-phosphate (R00847, EC 2.7.1.30). Catalysed by glycerol kinase: glpK (CUROG_08230).
Links sn-Glycerol 3-phosphate and Glycerol. sn-Glycerol 3-phosphate + H2O <=> Glycerol + Orthophosphate (R00841, EC 3.1.3.21). Catalysed by glycerol-1-phosphatase: yutF (CUROG_04400).
Phosphatidate <=> CDP-diacylglycerol. CTP + Phosphatidate <=> Diphosphate + CDP-diacylglycerol (R01799, EC 2.7.7.41). Catalysed by phosphatidate cytidylyltransferase: cdsA (CUROG_06030).
Phosphatidate <=> 1-Acyl-sn-glycerol 3-phosphate. Phosphatidate + CoA <=> 1-Acyl-sn-glycerol 3-phosphate + Acyl-CoA (R02241, EC 2.3.1.51). Catalysed by 1-acyl-sn-glycerol-3-phosphate acyltransferase: plsC2 (CUROG_03745).
ADP <=> ATP. ATP + NDP <=> ADP + Nucleoside triphosphate (R00331, EC 2.7.4.6). Catalysed by nucleoside-diphosphate kinase: ndk (CUROG_03020).
L-Glutamate 5-semialdehyde <=> L-Glutamyl 5-phosphate. L-Glutamate 5-semialdehyde + Orthophosphate + NADP+ <=> L-Glutamyl 5-phosphate + NADPH + H+ (R03313, EC 1.2.1.41). Catalysed by glutamate-5-semialdehyde dehydrogenase: proA (CUROG_03070).
N-Acetyl-L-glutamate 5-semialdehyde <=> N-Acetyl-L-glutamate 5-phosphate. N-Acetyl-L-glutamate 5-semialdehyde + Orthophosphate + NADP+ <=> N-Acetyl-L-glutamate 5-phosphate + NADPH + H+ (R03443, EC 1.2.1.38). Catalysed by N-acetyl-gamma-glutamyl-phosphate reductase: argC (CUROG_04320).
sn-Glycerol 3-phosphate <=> Glycerone phosphate. sn-Glycerol 3-phosphate + NAD+ <=> Glycerone phosphate + NADH + H+ (R00842, EC 1.1.1.94). Catalysed by glycerol-3-phosphate dehydrogenase (NAD(P)+): gpsA (CUROG_06260).
sn-Glycerol 3-phosphate <=> Glycerone phosphate. sn-Glycerol 3-phosphate + NADP+ <=> Glycerone phosphate + NADPH + H+ (R00844, EC 1.1.1.94). Catalysed by glycerol-3-phosphate dehydrogenase (NAD(P)+): gpsA.
D-Ribulose 5-phosphate <=> D-Xylulose 5-phosphate (R01529, EC 5.1.3.1). Catalysed by ribulose-phosphate 3-epimerase: rpe (CUROG_05140).
2-Polyprenyl-6-methoxy-1,4-benzoquinone <=> 2-Polyprenyl-3-methyl-6-methoxy-1,4-benzoquinone. 2-Polyprenyl-6-methoxy-1,4-benzoquinone + S-Adenosyl-L-methionine <=> 2-Polyprenyl-3-methyl-6-methoxy-1,4-benzoquinone + S-Adenosyl-L-homocysteine (R08774). Catalysed by demethylmenaquinone methyltransferase / 2-methoxy-6-polyprenyl-1,4-benzoquinol methylase: ubiE3.
D-Fructose 6-phosphate <=> D-Fructose 1,6-bisphosphate. ATP + D-Fructose 6-phosphate <=> ADP + D-Fructose 1,6-bisphosphate (R00756, EC 2.7.1.11). Catalysed by ATP-dependent phosphofructokinase / diphosphate-dependent phosphofructokinase: pfkA (CUROG_06525).
D-Fructose 1,6-bisphosphate <=> Glycerone phosphate + D-Glyceraldehyde 3-phosphate (R01068, EC 4.1.2.13). Catalysed by fructose-bisphosphate aldolase, class II: fba (CUROG_01440).
D-Glyceraldehyde 3-phosphate <=> Glycerone phosphate (R01015, EC 5.3.1.1). Catalysed by triosephosphate isomerase (TIM): tpiA (CUROG_05080).
D-Glyceraldehyde 3-phosphate <=> 3-Phospho-D-glyceroyl phosphate. D-Glyceraldehyde 3-phosphate + Orthophosphate + NAD+ <=> 3-Phospho-D-glyceroyl phosphate + NADH + H+ (R01061, EC 1.2.1.12). Catalysed by glyceraldehyde 3-phosphate dehydrogenase (phosphorylating): gap1 (CUROG_04505), gap2 (CUROG_05090).
D-Glyceraldehyde 3-phosphate + D-Fructose 6-phosphate <=> D-Erythrose 4-phosphate + D-Xylulose 5-phosphate. D-Fructose 6-phosphate + D-Glyceraldehyde 3-phosphate <=> D-Erythrose 4-phosphate + D-Xylulose 5-phosphate (R01067, EC 2.2.1.1). Catalysed by transketolase: tkt (CUROG_05045).
D-Glyceraldehyde 3-phosphate + Sedoheptulose 7-phosphate <=> D-Xylulose 5-phosphate + D-Ribose 5-phosphate. Sedoheptulose 7-phosphate + D-Glyceraldehyde 3-phosphate <=> D-Ribose 5-phosphate + D-Xylulose 5-phosphate (R01641, EC 2.2.1.1). Catalysed by transketolase: tkt.
D-Ribose 5-phosphate <=> 5-Phospho-alpha-D-ribose 1-diphosphate. ATP + D-Ribose 5-phosphate <=> AMP + 5-Phospho-alpha-D-ribose 1-diphosphate (R01049, EC 2.7.6.1). Catalysed by ribose-phosphate pyrophosphokinase: prs (CUROG_07510).
D-Ribose 5-phosphate <=> D-Ribulose 5-phosphate (R01056, EC 5.3.1.6). Catalysed by ribose 5-phosphate isomerase B: rpiB1 (CUROG_02925), rpiB2 (CUROG_10120).
D-Glyceraldehyde 3-phosphate + Sedoheptulose 7-phosphate <=> D-Erythrose 4-phosphate + D-Fructose 6-phosphate. Sedoheptulose 7-phosphate + D-Glyceraldehyde 3-phosphate <=> D-Erythrose 4-phosphate + D-Fructose 6-phosphate (R08575, EC 2.2.1.2). Catalysed by transaldolase: tal (CUROG_05050).
D-Fructose 6-phosphate <=> D-Fructose 1,6-bisphosphate. D-Fructose 1,6-bisphosphate + H2O <=> D-Fructose 6-phosphate + Orthophosphate (R00762, EC 3.1.3.11). Catalysed by fructose-1,6-bisphosphatase II: glpX (CUROG_07205).
D-Fructose 6-phosphate <=> D-Fructose 1,6-bisphosphate. Diphosphate + D-Fructose 6-phosphate <=> Orthophosphate + D-Fructose 1,6-bisphosphate (R00764, EC 2.7.1.90). Catalysed by ATP-dependent phosphofructokinase / diphosphate-dependent phosphofructokinase: pfkA.
2-Oxoadipate <=> Glutaryl-CoA. 2-Oxoadipate + CoA + NAD+ <=> Glutaryl-CoA + CO2 + NADH + H+ (R01933, EC 1.2.1.-). Catalysed by dihydrolipoyl dehydrogenase: lpd.
Glutaryl-CoA <=> Crotonoyl-CoA. Glutaryl-CoA + Electron-transferring flavoprotein <=> Crotonoyl-CoA + Reduced electron-transferring flavoprotein + CO2 (R02488, EC 1.3.8.6). Catalysed by glutaryl-CoA dehydrogenase: acdA1 (CUROG_01300).
Indole <=> L-Tryptophan. L-Serine + Indole <=> L-Tryptophan + H2O (R00674, EC 4.2.1.20). Catalysed by tryptophan synthase alpha chain: trpA; tryptophan synthase beta chain: trpB.
Propanoyl-CoA <=> (S)-Methylmalonyl-CoA. ATP + Propanoyl-CoA + HCO3- <=> ADP + Orthophosphate + (S)-Methylmalonyl-CoA (R01859, EC 6.4.1.3). Catalysed by acetyl-CoA/propionyl-CoA/long-chain acyl-CoA carboxylase, biotin carboxylase, biotin carboxyl carrier protein: accC, accA2; propionyl-CoA/long-chain acyl-CoA carboxylase carboxyl transferase subunit: accD2 (CUROG_08185).
Prephenate <=> 3-(4-Hydroxyphenyl)pyruvate. Prephenate + NAD+ <=> 3-(4-Hydroxyphenyl)pyruvate + CO2 + NADH + H+ (R01728, EC 1.3.1.12). Catalysed by prephenate dehydrogenase: CUROG_10030.
Isocitrate <=> Oxalosuccinate. Isocitrate + NADP+ <=> Oxalosuccinate + NADPH + H+ (R01899, EC 1.1.1.42). Catalysed by isocitrate dehydrogenase: icd (CUROG_08355).
Oxalosuccinate <=> 2-Oxoglutarate. Oxalosuccinate <=> 2-Oxoglutarate + CO2 (R00268, EC 1.1.1.42). Catalysed by isocitrate dehydrogenase: icd.
(S)-Malate <=> Oxaloacetate. (S)-Malate + Quinone <=> Oxaloacetate + Hydroquinone (R00361, EC 1.1.5.4). Catalysed by malate dehydrogenase (quinone): mqo (CUROG_05900).
(S)-Malate <=> Fumarate. (S)-Malate <=> Fumarate + H2O (R01082, EC 4.2.1.2). Catalysed by fumarate hydratase, class II: fumC (CUROG_07210).
D-Glucose 1-phosphate <=> alpha-D-Glucose 6-phosphate (R00959, EC 5.4.2.2). Catalysed by phosphoglucomutase: pgm (CUROG_02635).
alpha-D-Glucose 6-phosphate <=> beta-D-Glucose 6-phosphate (R02739, EC 5.3.1.9). Catalysed by glucose-6-phosphate isomerase: pgi (CUROG_02510).
beta-D-Glucose 6-phosphate <=> D-Glucono-1,5-lactone 6-phosphate. beta-D-Glucose 6-phosphate + NADP+ <=> D-Glucono-1,5-lactone 6-phosphate + NADPH + H+ (R02736, EC 1.1.1.363, 1.1.1.49). Catalysed by glucose-6-phosphate 1-dehydrogenase: zwf (CUROG_05055).
D-Glucono-1,5-lactone 6-phosphate <=> 6-Phospho-D-gluconate. D-Glucono-1,5-lactone 6-phosphate + H2O <=> 6-Phospho-D-gluconate (R02035, EC 3.1.1.31). Catalysed by 6-phosphogluconolactonase: pgl (CUROG_05065).
6-Phospho-D-gluconate <=> D-Ribulose 5-phosphate. 6-Phospho-D-gluconate + NADP+ <=> D-Ribulose 5-phosphate + CO2 + NADPH + H+ (R01528, EC 1.1.1.44). Catalysed by 6-phosphogluconate dehydrogenase: gndA (CUROG_04665).
6-Phospho-D-gluconate <=> D-Ribulose 5-phosphate. 6-Phospho-D-gluconate + NAD+ <=> D-Ribulose 5-phosphate + CO2 + NADH + H+ (R10221, EC 1.1.1.343). Catalysed by 6-phosphogluconate dehydrogenase: gndA.
beta-D-Glucose 6-phosphate <=> D-Glucono-1,5-lactone 6-phosphate. beta-D-Glucose 6-phosphate + NAD+ <=> D-Glucono-1,5-lactone 6-phosphate + NADH + H+ (R10907, EC 1.1.1.363). Catalysed by glucose-6-phosphate 1-dehydrogenase: zwf.
alpha-D-Glucose 6-phosphate <=> beta-D-Fructose 6-phosphate (R02740, EC 5.3.1.9). Catalysed by glucose-6-phosphate isomerase: pgi.
alpha-D-Glucose 6-phosphate <=> D-Fructose 6-phosphate (R13199, EC 5.3.1.9). Catalysed by glucose-6-phosphate isomerase: pgi.
D-Glucose 1-phosphate <=> D-Glucose 6-phosphate (R08639, EC 5.4.2.2). Catalysed by phosphoglucomutase: pgm.
D-Glucose 6-phosphate <=> D-Glucose. ATP + D-Glucose <=> ADP + D-Glucose 6-phosphate (R00299, EC 2.7.1.2). Catalysed by glucokinase: glkA (CUROG_03740).
D-Gluconic acid <=> 6-Phospho-D-gluconate. ATP + D-Gluconic acid <=> ADP + 6-Phospho-D-gluconate (R01737, EC 2.7.1.12). Catalysed by gluconokinase: gntK (CUROG_02120).
D-Glucose 6-phosphate <=> D-Fructose 6-phosphate (R00771, EC 5.3.1.9). Catalysed by glucose-6-phosphate isomerase: pgi.
D-Glucose 6-phosphate <=> 1D-myo-Inositol 3-phosphate (R07324, EC 5.5.1.4). Catalysed by myo-inositol-1-phosphate synthase: ino1 (CUROG_10370).
1D-myo-Inositol 3-phosphate <=> myo-Inositol. 1D-myo-Inositol 3-phosphate + H2O <=> myo-Inositol + Orthophosphate (R01187, EC 3.1.3.25). Catalysed by myo-inositol-1(or 4)-monophosphatase: impA (CUROG_04080), suhB2 (CUROG_05550).
Starch <=> D-Glucose 1-phosphate. Starch + Orthophosphate <=> Amylose + D-Glucose 1-phosphate (R02111, EC 2.4.1.1). Catalysed by glycogen phosphorylase: glgP (CUROG_06310); 4-alpha-glucanotransferase: malQ (CUROG_03240).
alpha,alpha-Trehalose <=> D-Glucose. alpha,alpha-Trehalose + Orthophosphate <=> D-Glucose + beta-D-Glucose 1-phosphate (R02727, EC 2.4.1.64). Catalysed by alpha,alpha-trehalose phosphorylase: treP (CUROG_09470).
L-Homoserine <=> O-Succinyl-L-homoserine. Succinyl-CoA + L-Homoserine <=> CoA + O-Succinyl-L-homoserine (R01777, EC 2.3.1.46). Catalysed by homoserine O-acetyltransferase/O-succinyltransferase: metX (CUROG_08370).
O-Succinyl-L-homoserine <=> Succinate + L-Cystathionine. O-Succinyl-L-homoserine + L-Cysteine <=> L-Cystathionine + Succinate (R03260, EC 2.5.1.48). Catalysed by cystathionine gamma-synthase: metB (CUROG_00580).
Succinate <=> Fumarate. Quinone + Succinate <=> Hydroquinone + Fumarate (R02164, EC 1.3.5.1). Catalysed by succinate dehydrogenase flavoprotein subunit: frdA (CUROG_09460); succinate dehydrogenase iron-sulfur subunit: frdB (CUROG_09455); succinate dehydrogenase cytochrome b subunit: sdhC (CUROG_09465).
Succinate <=> Succinyl-CoA. Succinyl-CoA + Acetate <=> Acetyl-CoA + Succinate (R10343, EC 2.8.3.18). Catalysed by succinyl-CoA:acetate CoA-transferase: cat1 (CUROG_02135).
L-Threonine <=> 2-Oxobutanoate. L-Threonine <=> 2-Oxobutanoate + Ammonia (R00996, EC 4.3.1.19). Catalysed by threonine dehydratase: ilvA.
Fe-coproporphyrin III <=> Coproporphyrin III. Fe-coproporphyrin III + 2 H+ <=> Coproporphyrin III + Fe2+ (R11329, EC 4.99.1.9). Catalysed by protoporphyrin/coproporphyrin ferrochelatase: hemH.
Aminofructose 6-phosphate <=> Iminoerythrose 4-phosphate. Aminofructose 6-phosphate + D-Ribose 5-phosphate <=> Iminoerythrose 4-phosphate + Sedoheptulose 7-phosphate (R06590, EC 2.2.1.1). Catalysed by transketolase: tkt.
AMP <=> ADP. ATP + AMP <=> 2 ADP (R00127, EC 2.7.4.3). Catalysed by adenylate kinase: adk (CUROG_08705).
IMP <=> 1-(5'-Phosphoribosyl)-5-formamido-4-imidazolecarboxamide. IMP + H2O <=> 1-(5'-Phosphoribosyl)-5-formamido-4-imidazolecarboxamide (R01127, EC 3.5.4.10). Catalysed by phosphoribosylaminoimidazolecarboxamide formyltransferase / IMP cyclohydrolase: purH (CUROG_07815).
IMP <=> Xanthosine 5'-phosphate. IMP + NAD+ + H2O <=> Xanthosine 5'-phosphate + NADH + H+ (R01130, EC 1.1.1.205). Catalysed by IMP dehydrogenase: CUROG_08505, guaB (CUROG_08510).
Xanthosine 5'-phosphate <=> Xanthine. Xanthosine 5'-phosphate + Diphosphate <=> Xanthine + 5-Phospho-alpha-D-ribose 1-diphosphate (R02142, EC 2.4.2.8). Catalysed by hypoxanthine phosphoribosyltransferase: hpt (CUROG_01700).
Xanthosine <=> Xanthine. Xanthosine + H2O <=> Xanthine + D-Ribose (R02143, EC 3.2.2.1). Catalysed by purine nucleosidase: rihC (CUROG_01475).
Xanthosine <=> Xanthine. Xanthosine + Orthophosphate <=> Xanthine + alpha-D-Ribose 1-phosphate (R02297, EC 2.4.2.1). Catalysed by purine-nucleoside phosphorylase: punA (CUROG_08245).
L-Asparagine <=> L-Aspartate. L-Asparagine + H2O <=> L-Aspartate + Ammonia (R00485, EC 3.5.1.1). Catalysed by L-asparaginase: ansA (CUROG_03910).
Sulfate <=> Adenylyl sulfate. ATP + Sulfate <=> Diphosphate + Adenylyl sulfate (R00529, EC 2.7.7.4). Catalysed by sulfate adenylyltransferase subunit 1: cysNC (CUROG_01555); sulfate adenylyltransferase subunit 2: cysD (CUROG_01550).
L-Asparagine <=> L-Aspartate. ATP + L-Aspartate + L-Glutamine + H2O <=> AMP + Diphosphate + L-Asparagine + L-Glutamate (R00578, EC 6.3.5.4). Catalysed by asparagine synthase (glutamine-hydrolysing): asnB (CUROG_03680).
(S)-Lactate <=> Pyruvate. (S)-Lactate + NAD+ <=> Pyruvate + NADH + H+ (R00703, EC 1.1.1.27). Catalysed by L-lactate dehydrogenase: ldhA (CUROG_00890).
Ethanol <=> Acetaldehyde. Ethanol + NADP+ <=> Acetaldehyde + NADPH + H+ (R00746, EC 1.1.1.2). Catalysed by alcohol dehydrogenase (NADP+): adhC2 (CUROG_10290).
5-Phosphoribosylamine <=> 5-Phospho-alpha-D-ribose 1-diphosphate. 5-Phosphoribosylamine + Diphosphate + L-Glutamate <=> L-Glutamine + 5-Phospho-alpha-D-ribose 1-diphosphate + H2O (R01072, EC 2.4.2.14). Catalysed by amidophosphoribosyltransferase: purF (CUROG_02055).
L-Leucine <=> 4-Methyl-2-oxopentanoate. L-Leucine + 2-Oxoglutarate <=> 4-Methyl-2-oxopentanoate + L-Glutamate (R01090, EC 2.6.1.42). Catalysed by branched-chain amino acid aminotransferase: ilvE.
Butanoyl-CoA <=> Crotonoyl-CoA. Butanoyl-CoA + FAD <=> FADH2 + Crotonoyl-CoA (R01175, EC 1.3.3.6, 1.3.8.7). Catalysed by acyl-CoA oxidase: mmgC3; acyl-CoA dehydrogenase: mmgC1 (CUROG_01800).
alpha-D-Glucose <=> beta-D-Glucose (R01602, EC 5.1.3.3). Catalysed by aldose 1-epimerase: galM (CUROG_01750).
beta-D-Glucose <=> beta-D-Glucose 6-phosphate. ATP + beta-D-Glucose <=> ADP + beta-D-Glucose 6-phosphate (R01600, EC 2.7.1.2). Catalysed by glucokinase: glkA.
beta-D-Glucose <=> beta-D-Glucose 6-phosphate. Polyphosphate + beta-D-Glucose <=> Polyphosphate + beta-D-Glucose 6-phosphate (R02187, EC 2.7.1.63). Catalysed by polyphosphate glucokinase: ppgK (CUROG_05555).
Apo-[acyl-carrier protein] <=> Acyl-carrier protein. CoA + Apo-[acyl-carrier protein] <=> Adenosine 3',5'-bisphosphate + Acyl-carrier protein (R01625, EC 2.7.8.7). Catalysed by enterobactin synthetase component D / holo-[acyl-carrier protein] synthase: npt.
alpha-D-Glucose <=> alpha-D-Glucose 6-phosphate. ATP + alpha-D-Glucose <=> ADP + alpha-D-Glucose 6-phosphate (R01786, EC 2.7.1.2). Catalysed by glucokinase: glkA.
(S)-3-Hydroxybutanoyl-CoA <=> Acetoacetyl-CoA. (S)-3-Hydroxybutanoyl-CoA + NAD+ <=> Acetoacetyl-CoA + NADH + H+ (R01975, EC 1.1.1.35). Catalysed by 3-hydroxyacyl-CoA dehydrogenase / enoyl-CoA hydratase / 3-hydroxybutyryl-CoA epimerase: fadJ (CUROG_01125).
alpha-D-Glucose <=> alpha-D-Glucose 6-phosphate. Polyphosphate + alpha-D-Glucose <=> Polyphosphate + alpha-D-Glucose 6-phosphate (R02189, EC 2.7.1.63). Catalysed by polyphosphate glucokinase: ppgK.
N-Acetylornithine <=> N-Acetyl-L-glutamate 5-semialdehyde. N-Acetylornithine + 2-Oxoglutarate <=> N-Acetyl-L-glutamate 5-semialdehyde + L-Glutamate (R02283, EC 2.6.1.11). Catalysed by acetylornithine/N-succinyldiaminopimelate aminotransferase: argD (CUROG_04335).
Prunasin <=> Mandelonitrile. Prunasin + H2O <=> Mandelonitrile + D-Glucose (R02558, EC 3.2.1.21). Catalysed by beta-glucosidase: bglB.
Prunasin <=> Amygdalin. Prunasin + D-Glucose <=> Amygdalin + H2O (R02985, EC 3.2.1.21). Catalysed by beta-glucosidase: bglB.
(S)-3-Hydroxybutanoyl-CoA <=> Crotonoyl-CoA. (S)-3-Hydroxybutanoyl-CoA <=> Crotonoyl-CoA + H2O (R03026, EC 4.2.1.17). Catalysed by enoyl-CoA hydratase: echA1 (CUROG_02180); 3-hydroxyacyl-CoA dehydrogenase / enoyl-CoA hydratase / 3-hydroxybutyryl-CoA epimerase: fadJ.
(S)-2-Methylbutanoyl-CoA <=> 2-Methylbut-2-enoyl-CoA. (S)-2-Methylbutanoyl-CoA + Acceptor <=> 2-Methylbut-2-enoyl-CoA + Reduced acceptor (R03172, EC 1.3.8.5, 1.3.8.7). Catalysed by acyl-CoA dehydrogenase: mmgC1; short-chain 2-methylacyl-CoA dehydrogenase: mmgC2 (CUROG_07785).
5-Phosphoribosylamine <=> 5'-Phosphoribosylglycinamide. ATP + 5-Phosphoribosylamine + Glycine <=> ADP + Orthophosphate + 5'-Phosphoribosylglycinamide (R04144, EC 6.3.4.13). Catalysed by phosphoribosylamine---glycine ligase: purD (CUROG_02000).
5'-Phosphoribosylglycinamide <=> 5'-Phosphoribosyl-N-formylglycinamide. 10-Formyltetrahydrofolate + 5'-Phosphoribosylglycinamide <=> Tetrahydrofolate + 5'-Phosphoribosyl-N-formylglycinamide (R04325, EC 2.1.2.2). Catalysed by phosphoribosylglycinamide formyltransferase 1: purN (CUROG_07820).
5'-Phosphoribosyl-N-formylglycinamide <=> 2-(Formamido)-N1-(5'-phosphoribosyl)acetamidine. ATP + 5'-Phosphoribosyl-N-formylglycinamide + L-Glutamine + H2O <=> ADP + Orthophosphate + 2-(Formamido)-N1-(5'-phosphoribosyl)acetamidine + L-Glutamate (R04463, EC 6.3.5.3). Catalysed by phosphoribosylformylglycinamidine synthase subunit PurS: CUROG_02030; phosphoribosylformylglycinamidine synthase subunit PurQ / glutaminase: purQ; phosphoribosylformylglycinamidine synthase subunit PurL: purL (CUROG_02040).
2-(Formamido)-N1-(5'-phosphoribosyl)acetamidine <=> Aminoimidazole ribotide. ATP + 2-(Formamido)-N1-(5'-phosphoribosyl)acetamidine <=> ADP + Orthophosphate + Aminoimidazole ribotide (R04208, EC 6.3.3.1). Catalysed by phosphoribosylformylglycinamidine cyclo-ligase: purM (CUROG_02060).
Aminoimidazole ribotide <=> 5-Carboxyamino-1-(5-phospho-D-ribosyl)imidazole. ATP + Aminoimidazole ribotide + HCO3- <=> ADP + Orthophosphate + 5-Carboxyamino-1-(5-phospho-D-ribosyl)imidazole (R07404, EC 6.3.4.18). Catalysed by 5-(carboxyamino)imidazole ribonucleotide synthase: purK (CUROG_08170).
5-Carboxyamino-1-(5-phospho-D-ribosyl)imidazole <=> 1-(5-Phospho-D-ribosyl)-5-amino-4-imidazolecarboxylate (R07405, EC 5.4.99.18). Catalysed by 5-(carboxyamino)imidazole ribonucleotide mutase: purE (CUROG_08165).
1-(5-Phospho-D-ribosyl)-5-amino-4-imidazolecarboxylate <=> 1-(5'-Phosphoribosyl)-5-amino-4-(N-succinocarboxamide)-imidazole. ATP + 1-(5-Phospho-D-ribosyl)-5-amino-4-imidazolecarboxylate + L-Aspartate <=> ADP + Orthophosphate + 1-(5'-Phosphoribosyl)-5-amino-4-(N-succinocarboxamide)-imidazole (R04591, EC 6.3.2.6). Catalysed by phosphoribosylaminoimidazole-succinocarboxamide synthase: purC (CUROG_02015).
1-(5'-Phosphoribosyl)-5-amino-4-(N-succinocarboxamide)-imidazole <=> 1-(5'-Phosphoribosyl)-5-amino-4-imidazolecarboxamide. 1-(5'-Phosphoribosyl)-5-amino-4-(N-succinocarboxamide)-imidazole <=> Fumarate + 1-(5'-Phosphoribosyl)-5-amino-4-imidazolecarboxamide (R04559, EC 4.3.2.2). Catalysed by adenylosuccinate lyase: purB (CUROG_02010).
1-(5'-Phosphoribosyl)-5-amino-4-imidazolecarboxamide <=> 1-(5'-Phosphoribosyl)-5-formamido-4-imidazolecarboxamide. 10-Formyltetrahydrofolate + 1-(5'-Phosphoribosyl)-5-amino-4-imidazolecarboxamide <=> Tetrahydrofolate + 1-(5'-Phosphoribosyl)-5-formamido-4-imidazolecarboxamide (R04560, EC 2.1.2.3). Catalysed by phosphoribosylaminoimidazolecarboxamide formyltransferase / IMP cyclohydrolase: purH.
5'-Phosphoribosylglycinamide <=> 5'-Phosphoribosyl-N-formylglycinamide. Formate + ATP + 5'-Phosphoribosylglycinamide <=> ADP + Orthophosphate + 5'-Phosphoribosyl-N-formylglycinamide (R06974, EC 6.3.1.21). Catalysed by phosphoribosylglycinamide formyltransferase 2: purT1 (CUROG_01500).
(2S,3S)-3-Hydroxy-2-methylbutanoyl-CoA <=> 2-Methylacetoacetyl-CoA. (2S,3S)-3-Hydroxy-2-methylbutanoyl-CoA + NAD+ <=> 2-Methylacetoacetyl-CoA + NADH + H+ (R04203, EC 1.1.1.35). Catalysed by 3-hydroxyacyl-CoA dehydrogenase / enoyl-CoA hydratase / 3-hydroxybutyryl-CoA epimerase: fadJ.
(2S,3S)-3-Hydroxy-2-methylbutanoyl-CoA <=> 2-Methylbut-2-enoyl-CoA. (2S,3S)-3-Hydroxy-2-methylbutanoyl-CoA <=> 2-Methylbut-2-enoyl-CoA + H2O (R04204, EC 4.2.1.17). Catalysed by enoyl-CoA hydratase: echA1; 3-hydroxyacyl-CoA dehydrogenase / enoyl-CoA hydratase / 3-hydroxybutyryl-CoA epimerase: fadJ.
2-Octaprenyl-6-methoxy-1,4-benzoquinone <=> 2-Octaprenyl-3-methyl-6-methoxy-1,4-benzoquinone. 2-Octaprenyl-6-methoxy-1,4-benzoquinone + S-Adenosyl-L-methionine <=> 2-Octaprenyl-3-methyl-6-methoxy-1,4-benzoquinone + S-Adenosyl-L-homocysteine (R04990). Catalysed by demethylmenaquinone methyltransferase / 2-methoxy-6-polyprenyl-1,4-benzoquinol methylase: ubiE3.
Very-long-chain acyl-CoA <=> Very-long-chain alpha-carboxyacyl-CoA. ATP + Very-long-chain acyl-CoA + HCO3- <=> ADP + Orthophosphate + Very-long-chain alpha-carboxyacyl-CoA (R13256, EC 6.4.1.-). Catalysed by acetyl-CoA/propionyl-CoA/long-chain acyl-CoA carboxylase, biotin carboxylase, biotin carboxyl carrier protein: accC, accA2; long-chain acyl-CoA carboxylase carboxyl transferase subunit: accD1 (CUROG_01025); propionyl-CoA/long-chain acyl-CoA carboxylase carboxyl transferase subunit: accD2.
Meromycolic acid <=> Meromycoloyl-[acp Pks13]. ATP + Meromycolic acid + Acyl-carrier protein <=> AMP + Diphosphate + Meromycoloyl-[acp Pks13] (R13274, EC 6.2.1.-). Catalysed by fatty acyl-AMP ligase FadD32: CUROG_01015.
Trehalose mycolic-beta-ketoester <=> Trehalose monomycolate. Trehalose monomycolate + NADP+ <=> Trehalose mycolic-beta-ketoester + NADPH + H+ (R13276). Catalysed by mycolic acid reductase: sadH1 (CUROG_02870).
UDP-glucose <=> D-Glucose 1-phosphate. UTP + D-Glucose 1-phosphate <=> Diphosphate + UDP-glucose (R00289, EC 2.7.7.9). Catalysed by UTP--glucose-1-phosphate uridylyltransferase: gtaB (CUROG_07675).
Sucrose <=> D-Fructose. Sucrose + H2O <=> D-Fructose + D-Glucose (R00801, EC 3.2.1.26). Catalysed by beta-fructofuranosidase: CUROG_06975.
UDP-glucose <=> alpha,alpha'-Trehalose 6-phosphate. UDP-glucose + alpha-D-Glucose 6-phosphate <=> UDP + alpha,alpha'-Trehalose 6-phosphate (R02737, EC 2.4.1.15). Catalysed by trehalose 6-phosphate synthase: otsA (CUROG_01950).
alpha,alpha'-Trehalose 6-phosphate <=> alpha,alpha-Trehalose. alpha,alpha'-Trehalose 6-phosphate + H2O <=> alpha,alpha-Trehalose + Orthophosphate (R02778, EC 3.1.3.12). Catalysed by trehalose 6-phosphate phosphatase: otsB (CUROG_01940).
Enzyme N6-(dihydrolipoyl)lysine + NAD+ <=> Enzyme N6-(lipoyl)lysine + NADH + H+ (R07618, EC 1.8.1.4). Catalysed by dihydrolipoyl dehydrogenase: lpd.

Other genes on the map:
ppsA (CUROG_01020): Phthiocerol/phenolphthiocerol synthesis polyketide synthase type I PpsA [K12437]

The pathway described above: Biosynthesis of secondary metabolites - Corynebacterium urogenitale
KEGG pathway cuo01110

Modules complete in this genome:
Valine/isoleucine biosynthesis, pyruvate => valine / 2-oxobutanoate => isoleucine (M00019)
Cysteine biosynthesis, serine => cysteine (M00021)
C10-C20 isoprenoid biosynthesis, bacteria (M00364)
C10-C20 isoprenoid biosynthesis, archaea (M00365)
Histidine biosynthesis, PRPP => histidine (M00026)
Glyoxylate cycle (M00012)
Pantothenate biosynthesis, valine/L-aspartate => pantothenate (M00119)
Threonine biosynthesis, aspartate => homoserine => threonine (M00018)
C5 isoprenoid biosynthesis, non-mevalonate pathway (M00096)
Leucine biosynthesis, 2-oxoisovalerate => 2-oxoisocaproate (M00432)
Siroheme biosynthesis, glutamyl-tRNA => siroheme (M00846)
dTDP-L-Rha biosynthesis, Glc-1P => dTDP-L-Rha (M00793)

Related pathways:
Glycolysis / Gluconeogenesis; Citrate cycle (TCA cycle); Pentose phosphate pathway; Mycolic acid biosynthesis; Ubiquinone and other terpenoid-quinone biosynthesis; Arginine biosynthesis; Purine metabolism; Alanine, aspartate and glutamate metabolism; Glycine, serine and threonine metabolism; Monobactam biosynthesis; Cysteine and methionine metabolism; Valine, leucine and isoleucine degradation; Valine, leucine and isoleucine biosynthesis; Lysine biosynthesis; Carbapenem biosynthesis; Histidine metabolism; Tryptophan metabolism; Phenylalanine, tyrosine and tryptophan biosynthesis; Novobiocin biosynthesis; Cyanoamino acid metabolism; Starch and sucrose metabolism; Streptomycin biosynthesis; Polyketide sugar unit biosynthesis; Acarbose and validamycin biosynthesis; Glycerophospholipid metabolism; alpha-Linolenic acid metabolism; Glyoxylate and dicarboxylate metabolism; Butanoate metabolism; Riboflavin metabolism; Pantothenate and CoA biosynthesis; Porphyrin metabolism; Terpenoid backbone biosynthesis; Carotenoid biosynthesis; Biosynthesis of various antibiotics; Biosynthesis of various plant secondary metabolites; Biosynthesis of siderophore group nonribosomal peptides
